3,8-divinyl-chlorophyllide a biosynthesis II (anaerobic) in Veillonella parvula DSM 2008
Subsystem of Generated by homology with MetaCyc database (JunGeng/Microbiota-D3), a genome-scale metabolic model of Veillonella parvula DSM 2008. It holds 3 reactions and 4 genes.

reaction | equation | compartment | EC | gene rule | PMID
RXN1F-20: magnesium chelatase | ATP + Mg2+ + protoporphyrin IX + H2O → ADP + Mg-protoporphyrin + 3 H+ + phosphate | system | 6.6.1.1 | CKV63_RS00350 [WP_012863678.1] or CKV63_RS00355 [WP_012863679.1] | -
UROGENDECARBOX-RXN: uroporphyrinogen-III decarboxylase;uroporphyrinogen decarboxylase;uroporphyrinogen III decarboxylase | 4 H+ + uroporphyrinogen-III → 4 CO2 + coproporphyrinogen III | system | 4.1.1.37 | hemE [WP_042466668.1] | -
HEMN-RXN: coproporphyrinogen dehydrogenase;coproporphyrinogen III dehydrogenase | coproporphyrinogen III + 2 S-Adenosyl-L-methionine → 2 CO2 + 2 5'-deoxyadenosine + 2 L-methionine + protoporphyrinogen IX | system | 1.3.98.3 | hemW [WP_008600870.1] | -

Genes: CKV63_RS00350, CKV63_RS00355, hemW, hemE